# Cardiolipin Biosynthesis CL(i-12:0/i-13:0/17:0/i-24:0) (SMP0381871)

Organism: Homo sapiens
Category: Metabolite Pathway / Metabolic

## Description
Cardiolipin (CL) is an important component of the inner mitochondrial membrane where it constitutes about 20% of the total lipid composition. It is essential for the optimal function of numerous enzymes that are involved in mitochondrial energy metabolism (Wikipedia). Cardiolipin biosynthesis occurs mainly in the mitochondria, but there also exists an alternative synthesis route for CDP-diacylglycerol that takes place in the endoplasmic reticulum. This second route may supplement this pathway. All membrane-localized enzymes are coloured dark green in the image. First, dihydroxyacetone phosphate (or glycerone phosphate) from glycolysis is used by the cytosolic enzyme glycerol-3-phosphate dehydrogenase [NAD(+)] to synthesize sn-glycerol 3-phosphate. Second, the mitochondrial outer membrane enzyme glycerol-3-phosphate acyltransferase esterifies an acyl-group to the sn-1 position of sn-glycerol 3-phosphate to form 1-acyl-sn-glycerol 3-phosphate (lysophosphatidic acid or LPA). Third, the enzyme 1-acyl-sn-glycerol-3-phosphate acyltransferase converts LPA into phosphatidic acid (PA or 1,2-diacyl-sn-glycerol 3-phosphate) by esterifying an acyl-group to the sn-2 position of the glycerol backbone. PA is then transferred to the inner mitochondrial membrane to continue cardiolipin synthesis. Fourth, magnesium-dependent phosphatidate cytidylyltransferase catalyzes the conversion of PA into CDP-diacylglycerol. Fifth, CDP-diacylglycerol--glycerol-3-phosphate 3-phosphatidyltransferase synthesizes phosphatidylglycerophosphate (PGP). Sixth, phosphatidylglycerophosphatase and protein-tyrosine phosphatase dephosphorylates PGP to form phosphatidylglycerol (PG). Last, cardiolipin synthase catalyzes the synthesis of cardiolipin by transferring a phosphatidyl group from a second CDP-diacylglycerol to PG. It requires a divalent metal cation cofactor.

## Proteins
Glycerol-3-phosphate dehydrogenase [NAD(+)], cytoplasmic (GPD1, P21695); 1-Acyl-sn-glycerol-3-phosphate acyltransferase epsilon (AGPAT5, Q9NUQ2); Phosphatidate cytidylyltransferase 2 (CDS2, O95674); CDP-diacylglycerol--glycerol-3-phosphate 3-phosphatidyltransferase, mitochondrial (PGS1, Q32NB8); Phosphatidylglycerophosphatase and protein-tyrosine phosphatase 1 (PTPMT1, Q8WUK0); Cardiolipin synthase (CRLS1, Q9UJA2); Glycerol-3-phosphate acyltransferase

## Genes in the diagram
GPAM

## Metabolites
CDP-DG(i-12:0/i-13:0); Coenzyme A; Cytidine monophosphate; Cytidine triphosphate; Dihydroxyacetone phosphate; Glycerol 3-phosphate; Hydrogen Ion; Isododecanoyl-CoA; Isotridecanoyl-CoA; LysoPA(i-12:0/0:0); NAD; NADH; PA(i-12:0/i-13:0); PG(16:0/16:0); PGP(i-12:0/i-13:0); Phosphate; Pyrophosphate; Water

## Reactions among these elements
1. Dihydroxyacetone phosphate + NADH => Glycerol 3-phosphate + NAD; catalyst: Glycerol-3-phosphate dehydrogenase [NAD(+)], cytoplasmic (GPD1)
2. Isododecanoyl-CoA + Glycerol 3-phosphate => Coenzyme A + LysoPA(i-12:0/0:0); catalyst: Glycerol-3-phosphate acyltransferase (GPAM)
3. LysoPA(i-12:0/0:0) + Isotridecanoyl-CoA => PA(i-12:0/i-13:0) + Coenzyme A; catalyst: 1-Acyl-sn-glycerol-3-phosphate acyltransferase epsilon (AGPAT5)
4. Cytidine triphosphate + PA(i-12:0/i-13:0) => Pyrophosphate + CDP-DG(i-12:0/i-13:0); catalyst: Phosphatidate cytidylyltransferase 2 (CDS2)
5. CDP-DG(i-12:0/i-13:0) + Glycerol 3-phosphate => PGP(i-12:0/i-13:0) + Cytidine monophosphate; catalyst: CDP-diacylglycerol--glycerol-3-phosphate 3-phosphatidyltransferase, mitochondrial (PGS1)

## References
PMID 16678169, PMID 21173190, PMID 22409430, PMID 18238778, PMID 16460752, PMID 24549054, PMID 7772607, PMID 14702039, PMID 17974005